KBase model GCF_001553935.1: Histidine metabolism
Organism: Actinomyces oris
11 reactions and 12 genes.
The model file names no subsystems; reactions are grouped by the subsystem or pathway that their identifiers have in BiGG, VMH, KEGG or MetaCyc, so a group may be only a fragment of its pathway.

- 2-Oxoglutarate + L-histidinol-phosphate <-> L-Glutamate + imidazole acetol-phosphate in the cytosol. 5-Amino-2-oxopentanoate:2-oxoglutarate aminotransferase (EC 2.6.1.9), encoded by AXE84_RS04380 and AXE84_RS09755.
- ATP + PRPP -> PPi + H+ + Phosphoribosyl-ATP in the cytosol. 1-(5-phospho-D-ribosyl)-ATP:diphosphate phospho-alpha-D-ribosyl-transferase (EC 2.4.2.17), encoded by AXE84_RS10990.
- H2O + Phosphoribosyl-ATP -> PPi + 2 H+ + Phosphoribosyl-AMP in the cytosol. Phosphoribosyl-ATP pyrophosphohydrolase (EC 3.6.1.31), encoded by AXE84_RS10995 and AXE84_RS11435.
- H2O + Phosphoribosyl-AMP <-> phosphoribosylformiminoaicar-phosphate in the cytosol. 1-(5-phospho-D-ribosyl)-AMP 1,6-hydrolase (EC 3.5.4.19), encoded by AXE84_RS10995 and AXE84_RS11435.
- H+ + phosphoribosylformiminoaicar-phosphate <-> phosphoribulosylformimino-AICAR-phosphate in the cytosol. N-(5'-Phospho-D-ribosylformimino)-5-amino-1- (5''-phospho-D-ribosyl)-4-imidazolecarboxamide ketol-isomerase (EC 5.3.1.16), encoded by AXE84_RS09780.
- L-Glutamine + phosphoribulosylformimino-AICAR-phosphate -> L-Glutamate + 2 H+ + D-erythro-imidazol-glycerol-phosphate + AICAR in the cytosol. Imidazole-glycerol-3-phosphate synthase (EC 2.4.2.-, 4.1.3.-, 4.3.2.10), encoded by AXE84_RS11450 and AXE84_RS09775.
- D-erythro-imidazol-glycerol-phosphate -> H2O + imidazole acetol-phosphate in the cytosol. D-erythro-1-(Imidazol-4-yl)glycerol 3-phosphate hydro-lyase (EC 4.2.1.19), encoded by AXE84_RS09760.
- H2O + L-histidinol-phosphate -> Phosphate + L-Histidinol in the cytosol. L-Histidinol-phosphate phosphohydrolase (EC 3.1.3.15), encoded by AXE84_RS08120.
- NAD + L-Histidinol <-> NADH + H+ + L-Histidinal in the cytosol. L-Histidinol:NAD+ oxidoreductase (EC 1.1.1.23), encoded by AXE84_RS09710.
- H2O + NAD + L-Histidinal -> NADH + 2 H+ + L-Histidine in the cytosol. L-Histidinal:NAD+ oxidoreductase (EC 1.1.1.23), encoded by AXE84_RS09710.
- H2O + NAD + Imidazole acetaldehyde -> NADH + 2 H+ + 4-Imidazoleacetate in the cytosol. Imidazole acetaldehyde:NAD+ oxidoreductase (EC 1.2.1.3), encoded by AXE84_RS02545.

Genes: AXE84_RS04380, AXE84_RS09755, AXE84_RS10990, AXE84_RS08120, AXE84_RS09710, AXE84_RS10995, AXE84_RS11435, AXE84_RS09780, AXE84_RS11450, AXE84_RS09775, AXE84_RS02545, AXE84_RS09760